workspaceWorkingMsiModel25Aug (franciscozorrilla/Chalmers-iGEM2018): Beta oxidation of poly-unsaturated fatty acids (mitochondrial)
Organism: an organism or community that the file does not name
22 reactions.

reaction | equation | compartment | EC | gene rule | PMID
HMR_1174 | 3-oxo-10(R)-hydroxy-octadeca-(6E,8E,12Z)-trienoate + CoA -> 8(R)-hydroxy-hexadeca-(4E,6E,10Z)-trienoate + acetyl-CoA | system | 2.3.1.16, 1.1.1.211 | - | -
HMR_1175 | 8(R)-hydroxy-hexadeca-(4E,6E,10Z)-trienoate + O2 -> 8(R)-hydroxy-hexadeca-(2E,4E,6E,10Z)-tetraenoate + H2O2 | system | 1.3.3.6 | - | -
HMR_1176 | 8(R)-hydroxy-hexadeca-(2E,4E,6E,10Z)-tetraenoate + H+ + NADPH -> 8(R)-hydroxy-hexadeca-(2E,6E,10Z)-trienoate + NADP+ | system | 1.3.1.34 | - | -
HMR_1177 | 8(R)-hydroxy-hexadeca-(2E,6E,10Z)-trienoate + H2O -> 3(S),8(R)-dihydroxy-(6E,10Z)-hexadecadienoate | system | 4.2.1.17 | - | -
HMR_1178 | 3(S),8(R)-dihydroxy-(6E,10Z)-hexadecadienoate + NAD+ -> 3-oxo-8(R)-hydroxy-hexadeca-(6E,10Z)-dienoate + H+ + NADH | system | 1.1.1.35, 1.1.1.211 | - | -
HMR_1179 | 3-oxo-8(R)-hydroxy-hexadeca-(6E,10Z)-dienoate + CoA -> 6(R)-hydroxy-tetradeca-(4E,8Z)-dienoate + acetyl-CoA | system | 2.3.1.16, 1.1.1.211 | - | -
HMR_1180 | 6(R)-hydroxy-tetradeca-(4E,8Z)-dienoate + O2 -> 6(R)-hydroxy-tetradeca-(2E,4E,8Z)-trienoate + H2O2 | system | 1.3.3.6 | - | -
HMR_1181 | 6(R)-hydroxy-tetradeca-(2E,4E,8Z)-trienoate + H+ + NADPH -> 6(R)-hydroxy-tetradeca-(2E,8Z)-dienoate + NADP+ | system | 1.3.1.34 | - | -
HMR_1182 | 6(R)-hydroxy-tetradeca-(2E,8Z)-dienoate + H2O -> 3(S),6(R)-dihydroxy-tetradec-(8Z)-enoate | system | 4.2.1.17 | - | -
HMR_1183 | 3(S),6(R)-dihydroxy-tetradec-(8Z)-enoate + NAD+ -> 3-oxo-6(R)-hydroxy-tetradec-8-cis-enoate + H+ + NADH | system | 1.1.1.35, 1.1.1.211 | - | -
HMR_1184 | 3-oxo-6(R)-hydroxy-tetradec-8-cis-enoate + CoA -> 4(R)-hydroxy-dodec-(6Z)-enoate + acetyl-CoA | system | 2.3.1.16, 1.1.1.211 | - | -
HMR_1221 | 3-oxo-8(S)-hydroxy-hexadeca-(6E,10Z)-dienoate + CoA <-> 6(S)-hydroxy-tetradeca-(4E,8Z)-dienoate + acetyl-CoA | system | 2.3.1.16, 1.1.1.211 | - | -
HMR_1223 | 6(S)-hydroxy-tetradeca-(4E,8Z)-dienoate + O2 -> 6(S)-hydroxy-tetradeca-(2E,4E,8Z)-trienoate + H2O2 | system | 1.3.3.6 | - | -
HMR_1222 | 6(S)-hydroxy-tetradeca-(2E,4E,8Z)-trienoate + H+ + NADPH -> 6(S)-hydroxy-tetradeca-(2E,8Z)-dienoate + NADP+ | system | 1.3.1.34 | - | -
HMR_1224 | 6(S)-hydroxy-tetradeca-(2E,8Z)-dienoate + H2O -> 3(S),6(S)-dihydroxy-tetradec-(8Z)-enoate | system | 4.2.1.17 | - | -
HMR_1225 | 3(S),6(S)-dihydroxy-tetradec-(8Z)-enoate + NAD+ -> 3-oxo-6(S)-hydroxy-tetradec-(8Z)-enoate + H+ + NADH | system | 1.1.1.35, 1.1.1.211 | - | -
HMR_1226 | 3-oxo-6(S)-hydroxy-tetradec-(8Z)-enoate + CoA -> 4(S)-hydroxy-dodec-(6Z)-enoate + acetyl-CoA | system | 2.3.1.16, 1.1.1.211 | - | -
HMR_1216 | 3-oxo-10(S)-hydroxy-octadeca-(6E,8E,12Z)-trienoate + CoA -> 8(S)-hydroxy-hexadeca-(4E,6E,10Z)-trienoate + acetyl-CoA | system | 2.3.1.16, 1.1.1.211 | - | -
HMR_1217 | 8(S)-hydroxy-hexadeca-(4E,6E,10Z)-trienoate + O2 -> 8(S)-hydroxy-hexadeca-(2E,4E,6E,10Z)-tetraenoate + H2O2 | system | 1.3.3.6 | - | -
HMR_1218 | 8(S)-hydroxy-hexadeca-(2E,4E,6E,10Z)-tetraenoate + H+ + NADPH -> 8(S)-hydroxy-hexadeca-(2E,6E,10Z)-trienoate + NADP+ | system | 1.3.1.34 | - | -
HMR_1219 | 3(S),8(S)-dihydroxy-(6E,10Z)-hexadecadienoate <-> 8(S)-hydroxy-hexadeca-(2E,6E,10Z)-trienoate + H2O | system | 4.2.1.17 | - | -
HMR_1220 | 3(S),8(S)-dihydroxy-(6E,10Z)-hexadecadienoate + NAD+ -> 3-oxo-8(S)-hydroxy-hexadeca-(6E,10Z)-dienoate + H+ + NADH | system | 1.1.1.35, 1.1.1.211 | - | -